Pathway: Biosynthesis of cofactors - Amycolatopsis orientalis (part 2 of 2)
KEGG pathway aori01240
Organism: Amycolatopsis orientalis (Prokaryotes > Bacteria > Actinomycetota > Amycolatopsis)
Projected from a reference pathway through KEGG orthologs, so not all of it need apply to this organism.

Menaquinone biosynthesis, chorismate (+ polyprenyl-PP) => menaquinol (module M00116, partly present):
7) 1,4-Dihydroxy-2-naphthoyl-CoA => 1,4-Dihydroxy-2-naphthoate. Reaction R07262. No gene is listed for this step.
8) 1,4-Dihydroxy-2-naphthoate + all-trans-Polyprenyl diphosphate => Demethylmenaquinol. all-trans-Polyprenyl diphosphate + 1,4-Dihydroxy-2-naphthoate <=> Demethylmenaquinol + Diphosphate + CO2 (R10757, EC 2.5.1.74). Catalysed by 1,4-dihydroxy-2-naphthoate polyprenyltransferase: SD37_38685.
9) Demethylmenaquinol => Menaquinol. Demethylmenaquinol + S-Adenosyl-L-methionine <=> Menaquinol + S-Adenosyl-L-homocysteine (R09736, EC 2.1.1.163). Catalysed by demethylmenaquinone methyltransferase / 2-methoxy-6-polyprenyl-1,4-benzoquinol methylase: SD37_38635.

Thiamine biosynthesis, prokaryotes, AIR (+ DXP/glycine) => TMP/TPP (module M00895, partly present):
1) Sulfur-carrier protein => Adenylyl-[sulfur-carrier protein]. Reaction R07459. No gene is listed for this step.
2) Adenylyl-[sulfur-carrier protein] => Thiocarboxy-[sulfur-carrier protein]. Reaction R07461. No gene is listed for this step.
3) New starting compound: Glycine => Iminoglycine. Glycine + Oxygen <=> Iminoglycine + Hydrogen peroxide (R07463, EC 1.4.3.19). Catalysed by glycine oxidase: SD37_03650.
4) 1-Deoxy-D-xylulose 5-phosphate + Iminoglycine + Thiocarboxy-[sulfur-carrier protein] => 2-[(2R,5Z)-2-Carboxy-4-methylthiazol-5(2H)-ylidene]ethyl phosphate. 1-Deoxy-D-xylulose 5-phosphate + Iminoglycine + Thiocarboxy-[sulfur-carrier protein] <=> 2-[(2R,5Z)-2-Carboxy-4-methylthiazol-5(2H)-ylidene]ethyl phosphate + Sulfur-carrier protein + 2 H2O (R10247, EC 2.8.1.10). Catalysed by thiazole synthase: thiG (SD37_03660).
5) 2-[(2R,5Z)-2-Carboxy-4-methylthiazol-5(2H)-ylidene]ethyl phosphate => 2-(2-Carboxy-4-methylthiazol-5-yl)ethyl phosphate. Reaction R09977. No gene is listed for this step.
6) New starting compound: Aminoimidazole ribotide => 4-Amino-2-methyl-5-(phosphooxymethyl)pyrimidine. Aminoimidazole ribotide + S-Adenosyl-L-methionine <=> 4-Amino-2-methyl-5-(phosphooxymethyl)pyrimidine + 5'-Deoxyadenosine + L-Methionine + Formate + CO (R03472, EC 4.1.99.17). Catalysed by phosphomethylpyrimidine synthase: SD37_03690.
7) 4-Amino-2-methyl-5-(phosphooxymethyl)pyrimidine => 4-Amino-5-hydroxymethyl-2-methylpyrimidine diphosphate. ATP + 4-Amino-2-methyl-5-(phosphooxymethyl)pyrimidine <=> ADP + 4-Amino-5-hydroxymethyl-2-methylpyrimidine diphosphate (R04509, EC 2.7.4.7). Catalysed by hydroxymethylpyrimidine/phosphomethylpyrimidine kinase: SD37_03675, SD37_03685.
8) 4-Amino-5-hydroxymethyl-2-methylpyrimidine diphosphate + 2-(2-Carboxy-4-methylthiazol-5-yl)ethyl phosphate => Thiamin monophosphate. 4-Amino-5-hydroxymethyl-2-methylpyrimidine diphosphate + 2-(2-Carboxy-4-methylthiazol-5-yl)ethyl phosphate <=> Thiamin monophosphate + Diphosphate + CO2 (R10712, EC 2.5.1.3). Catalysed by thiamine-phosphate pyrophosphorylase: SD37_03645.
9) Thiamin monophosphate => Thiamin diphosphate. ATP + Thiamin monophosphate <=> ADP + Thiamin diphosphate (R00617, EC 2.7.4.16). Catalysed by thiamine-monophosphate kinase: SD37_21905, SD37_30020.

NAD biosynthesis, tryptophan => quinolinate => NAD (module M00912, partly present):
1) L-Tryptophan => L-Formylkynurenine. L-Tryptophan + Oxygen <=> L-Formylkynurenine (R00678, EC 1.13.11.11). Catalysed by tryptophan 2,3-dioxygenase: SD37_09870, SD37_32385.
2) L-Formylkynurenine => L-Kynurenine. Reaction R01959. No gene is listed for this step.
3) L-Kynurenine => 3-Hydroxy-L-kynurenine. Reaction R01960. No gene is listed for this step.
4) 3-Hydroxy-L-kynurenine => 3-Hydroxyanthranilate. 3-Hydroxy-L-kynurenine + H2O <=> 3-Hydroxyanthranilate + L-Alanine (R02668, EC 3.7.1.3). Catalysed by kynureninase: SD37_08180, SD37_32380.
5) 3-Hydroxyanthranilate => 2-Amino-3-carboxymuconate semialdehyde. Reaction R02665. No gene is listed for this step.
6) 2-Amino-3-carboxymuconate semialdehyde => Quinolinate. Quinolinate + H2O <=> 2-Amino-3-carboxymuconate semialdehyde (R04293). Non-enzymatic.
7) Quinolinate => Nicotinate D-ribonucleotide. Reaction R03348 (SD37_27840), as in step 3 of module M00115.
8) Nicotinate D-ribonucleotide => Deamino-NAD+. Reaction R03005 (SD37_31110), as in step 4 of module M00115.
9) Deamino-NAD+ => NAD+. Reaction R00257 (SD37_35165), as in step 5 of module M00115.

Pantothenate biosynthesis, valine/L-aspartate => pantothenate (module M00119, partly present):
1) L-Valine <=> 3-Methyl-2-oxobutanoic acid. L-Valine + 2-Oxoglutarate <=> 3-Methyl-2-oxobutanoic acid + L-Glutamate (R01214, EC 2.6.1.42). Catalysed by branched-chain amino acid aminotransferase: SD37_28100.
2) 3-Methyl-2-oxobutanoic acid => 2-Dehydropantoate. 5,10-Methylenetetrahydrofolate + 3-Methyl-2-oxobutanoic acid + H2O <=> Tetrahydrofolate + 2-Dehydropantoate (R01226, EC 2.1.2.11). Catalysed by 3-methyl-2-oxobutanoate hydroxymethyltransferase: SD37_35190.
3) 2-Dehydropantoate => (R)-Pantoate. Reaction R02472. No gene is listed for this step.
4) New starting compound: L-Aspartate => beta-Alanine. L-Aspartate <=> beta-Alanine + CO2 (R00489, EC 4.1.1.11). Catalysed by aspartate 1-decarboxylase: SD37_02970.
5) (R)-Pantoate + beta-Alanine => Pantothenate. ATP + (R)-Pantoate + beta-Alanine <=> AMP + Diphosphate + Pantothenate (R02473, EC 6.3.2.1). Catalysed by pantoate--beta-alanine ligase: SD37_02965.

Molybdenum cofactor biosynthesis, GTP => molybdenum cofactor (module M00880, partly present):
1) GTP => (8S)-3',8-Cyclo-7,8-dihydroguanosine 5'-triphosphate. GTP + S-Adenosyl-L-methionine + Reduced acceptor <=> (8S)-3',8-Cyclo-7,8-dihydroguanosine 5'-triphosphate + 5'-Deoxyadenosine + L-Methionine + Acceptor (R09394, EC 4.1.99.22). Catalysed by GTP 3',8-cyclase: SD37_03950.
2) (8S)-3',8-Cyclo-7,8-dihydroguanosine 5'-triphosphate => Precursor Z. (8S)-3',8-Cyclo-7,8-dihydroguanosine 5'-triphosphate + H2O <=> Precursor Z + Diphosphate (R11372, EC 4.6.1.17). Catalysed by cyclic pyranopterin monophosphate synthase: SD37_03920.
3) Precursor Z => Molybdopterin. Precursor Z + 2 Thiocarboxy-[sulfur-carrier protein] <=> Molybdopterin + 2 Sulfur-carrier protein (R09395, EC 2.8.1.12). Catalysed by molybdopterin synthase catalytic subunit: SD37_03930.
4) Molybdopterin => Adenylated molybdopterin. Reaction R09726. No gene is listed for this step.
5) Adenylated molybdopterin => Molybdoenzyme molybdenum cofactor. Adenylated molybdopterin + Molybdate <=> Molybdoenzyme molybdenum cofactor + AMP + H2O (R09735, EC 2.10.1.1). Catalysed by molybdopterin molybdotransferase: SD37_03745, SD37_05355.

C1-unit interconversion, prokaryotes (module M00140, partly present):
1) Tetrahydrofolate => 5,10-Methylenetetrahydrofolate. 5,10-Methylenetetrahydrofolate + Glycine + H2O <=> Tetrahydrofolate + L-Serine (R00945, EC 2.1.2.1). Catalysed by glycine hydroxymethyltransferase: glyA (SD37_02865), SD37_29690.
2) 5,10-Methylenetetrahydrofolate <=> 5,10-Methenyltetrahydrofolate. 5,10-Methylenetetrahydrofolate + NADP+ <=> 5,10-Methenyltetrahydrofolate + NADPH (R01220, EC 1.5.1.5). Catalysed by methylenetetrahydrofolate dehydrogenase (NADP+) / methenyltetrahydrofolate cyclohydrolase: SD37_21230.
3) 5,10-Methenyltetrahydrofolate <=> 10-Formyltetrahydrofolate. 5,10-Methenyltetrahydrofolate + H2O <=> 10-Formyltetrahydrofolate + H+ (R01655, EC 3.5.4.9). Catalysed by methylenetetrahydrofolate dehydrogenase (NADP+) / methenyltetrahydrofolate cyclohydrolase: SD37_21230; methenyltetrahydrofolate cyclohydrolase: SD37_21225.
4) 10-Formyltetrahydrofolate => Tetrahydrofolate. Reaction R00943. No gene is listed for this step.

Further reactions:
- Cobalt-sirohydrochlorin => Cobalt-factor III. Cobalt-sirohydrochlorin + S-Adenosyl-L-methionine <=> Cobalt-factor III + S-Adenosyl-L-homocysteine (R05808, EC 2.1.1.151). Catalysed by precorrin-2 C20-methyltransferase / precorrin-3B C17-methyltransferase: SD37_32805.
- Cobalt-precorrin 4 => Cobalt-precorrin 5A. Cobalt-precorrin 4 + S-Adenosyl-L-methionine <=> Cobalt-precorrin 5A + S-Adenosyl-L-homocysteine (R05810, EC 2.1.1.271). Catalysed by precorrin-4/cobalt-precorrin-4 C11-methyltransferase: SD37_32770.
- Cobalt-precorrin 6 => Cobalt-dihydro-precorrin 6. Cobalt-precorrin 6 + NADH + H+ <=> Cobalt-dihydro-precorrin 6 + NAD+ (R05812, EC 1.3.1.106). Catalysed by precorrin-6A/cobalt-precorrin-6A reductase: SD37_32780.
- Cobalt-dihydro-precorrin 6 => Cobalt-precorrin 7. Cobalt-dihydro-precorrin 6 + S-Adenosyl-L-methionine <=> Cobalt-precorrin 7 + S-Adenosyl-L-homocysteine + CO2 (R07774, EC 2.1.1.196). Catalysed by precorrin-6B C5,15-methyltransferase / cobalt-precorrin-6B C5,C15-methyltransferase: SD37_32765.
- Cobalt-precorrin 7 => Cobalt-precorrin 8. Cobalt-precorrin 7 + S-Adenosyl-L-methionine <=> Cobalt-precorrin 8 + S-Adenosyl-L-homocysteine (R07775, EC 2.1.1.289). Catalysed by precorrin-6B C5,15-methyltransferase / cobalt-precorrin-6B C5,C15-methyltransferase: SD37_32765.
- Cobalt-precorrin 8 <=> Cobyrinate (R05814, EC 5.4.99.60). Catalysed by precorrin-8X/cobalt-precorrin-8 methylmutase: cobH.
- Cobyrinate => Cob(II)yrinate a,c diamide. Cobyrinate + 2 L-Glutamine + 2 ATP + 2 H2O <=> Cob(II)yrinate a,c diamide + 2 L-Glutamate + 2 ADP + 2 Orthophosphate (R05815, EC 6.3.5.11). Catalysed by cobyrinic acid a,c-diamide synthase: SD37_32750.
- Malonyl-[acp] methyl ester => 3-Ketoglutaryl-[acp] methyl ester. Malonyl-[acp] methyl ester + Malonyl-[acyl-carrier protein] <=> 3-Ketoglutaryl-[acp] methyl ester + CO2 + Acyl-carrier protein (R10115, EC 2.3.1.179). Catalysed by 3-oxoacyl-[acyl-carrier-protein] synthase II: SD37_09600, SD37_16840, SD37_28435, SD37_34645.
- 3-Ketoglutaryl-[acp] methyl ester => 3-Hydroxyglutaryl-[acp] methyl ester. 3-Ketoglutaryl-[acp] methyl ester + NADPH + H+ <=> 3-Hydroxyglutaryl-[acp] methyl ester + NADP+ (R10116, EC 1.1.1.100). Catalysed by 3-oxoacyl-[acyl-carrier protein] reductase: SD37_00215, SD37_00740, SD37_07015, SD37_13560, SD37_15480, SD37_16790, SD37_21315, SD37_31265, SD37_40280, SD37_40735.
- Glutaryl-[acp] methyl ester => 3-Ketopimeloyl-[acp] methyl ester. Glutaryl-[acp] methyl ester + Malonyl-[acyl-carrier protein] <=> 3-Ketopimeloyl-[acp] methyl ester + CO2 + Acyl-carrier protein (R10119, EC 2.3.1.179). Catalysed by 3-oxoacyl-[acyl-carrier-protein] synthase II: SD37_09600, SD37_16840, SD37_28435, SD37_34645.
- 3-Ketopimeloyl-[acp] methyl ester => 3-Hydroxypimeloyl-[acp] methyl ester. 3-Ketopimeloyl-[acp] methyl ester + NADPH + H+ <=> 3-Hydroxypimeloyl-[acp] methyl ester + NADP+ (R10120, EC 1.1.1.100). Catalysed by 3-oxoacyl-[acyl-carrier protein] reductase: SD37_00215, SD37_00740, SD37_07015, SD37_13560, SD37_15480, SD37_16790, SD37_21315, SD37_31265, SD37_40280, SD37_40735.
- 2-Methoxy-6-all-trans-polyprenyl-1,4-benzoquinol => 5-Methoxy-2-methyl-3-(all-trans-polyprenyl)benzene-1,4-diol. S-Adenosyl-L-methionine + 2-Methoxy-6-all-trans-polyprenyl-1,4-benzoquinol <=> S-Adenosyl-L-homocysteine + 5-Methoxy-2-methyl-3-(all-trans-polyprenyl)benzene-1,4-diol (R09737, EC 2.1.1.201). Catalysed by demethylmenaquinone methyltransferase / 2-methoxy-6-polyprenyl-1,4-benzoquinol methylase: SD37_38635.
- D-Fructose 6-phosphate => D-Mannose 6-phosphate. D-Mannose 6-phosphate <=> D-Fructose 6-phosphate (R00772, EC 5.3.1.8). Catalysed by mannose-6-phosphate isomerase: SD37_06540, SD37_08680, SD37_26890.
- 7,8-Dihydroneopterin => 6-(Hydroxymethyl)-7,8-dihydropterin. 7,8-Dihydroneopterin <=> Glycolaldehyde + 6-(Hydroxymethyl)-7,8-dihydropterin (R03504, EC 4.1.2.25). Catalysed by 7,8-dihydroneopterin aldolase/epimerase/oxygenase: SD37_02930.
- 6-(Hydroxymethyl)-7,8-dihydropterin => Dihydropteroate. 6-(Hydroxymethyl)-7,8-dihydropterin + 4-Aminobenzoate <=> Dihydropteroate + H2O (R03066, EC 2.5.1.15). Catalysed by dihydropteroate synthase: SD37_02925, SD37_32985.
- 6-Hydroxymethyl-7,8-dihydropterin diphosphate => Dihydropteroate. 6-Hydroxymethyl-7,8-dihydropterin diphosphate + 4-Aminobenzoate <=> Diphosphate + Dihydropteroate (R03067, EC 2.5.1.15). Catalysed by dihydropteroate synthase: SD37_02925, SD37_32985.
- Dihydropteroate => Dihydrofolate. ATP + Dihydropteroate + L-Glutamate <=> ADP + Orthophosphate + Dihydrofolate (R02237, EC 6.3.2.12, 6.3.2.17). Catalysed by dihydrofolate synthase / folylpolyglutamate synthase: SD37_31220.
- D-Glucose 1-phosphate => UDP-glucose. UTP + D-Glucose 1-phosphate <=> Diphosphate + UDP-glucose (R00289, EC 2.7.7.9). Catalysed by UTP--glucose-1-phosphate uridylyltransferase: SD37_05365.
- UDP-glucose => UDP-glucuronate. UDP-glucose + H2O + 2 NAD+ <=> UDP-glucuronate + 2 NADH + 2 H+ (R00286, EC 1.1.1.22). Catalysed by UDPglucose 6-dehydrogenase: SD37_16230, SD37_41315.
- L-Gulonate => L-Gulono-1,4-lactone. L-Gulono-1,4-lactone + H2O <=> L-Gulonate (R02933, EC 3.1.1.17). Catalysed by gluconolactonase: SD37_27720.
- 2-Oxo-3-hydroxy-4-phosphobutanoate <=> O-Phospho-4-hydroxy-L-threonine. O-Phospho-4-hydroxy-L-threonine + 2-Oxoglutarate <=> 2-Oxo-3-hydroxy-4-phosphobutanoate + L-Glutamate (R05085, EC 2.6.1.52). Catalysed by phosphoserine aminotransferase: SD37_04220.
- Pyridoxine phosphate => Pyridoxal phosphate. Pyridoxine phosphate + Oxygen <=> Hydrogen peroxide + Pyridoxal phosphate (R00278, EC 1.4.3.5). Catalysed by pyridoxamine 5'-phosphate oxidase: SD37_04380, SD37_41700.
- Thiamin monophosphate => Thiamine. Thiamin monophosphate + H2O <=> Thiamine + Orthophosphate (R02135, EC 3.1.3.1). Catalysed by alkaline phosphatase: SD37_26960.
- (2S)-2-Phospholactate => (2S)-Lactyl-2-diphospho-5'-guanosine. (2S)-2-Phospholactate + GTP <=> (2S)-Lactyl-2-diphospho-5'-guanosine + Diphosphate (R09397, EC 2.7.7.68). Catalysed by 2-phospho-L-lactate/phosphoenolpyruvate guanylyltransferase: SD37_30105.
- (2S)-Lactyl-2-diphospho-5'-guanosine + 7,8-Didemethyl-8-hydroxy-5-deazariboflavin => Coenzyme F420-0. 7,8-Didemethyl-8-hydroxy-5-deazariboflavin + (2S)-Lactyl-2-diphospho-5'-guanosine <=> Coenzyme F420-0 + GMP (R09398, EC 2.7.8.28). Catalysed by LPPG:FO 2-phospho-L-lactate transferase: SD37_36140.
- 6-Amino-6-deoxyfutalosine => Futalosine. 6-Amino-6-deoxyfutalosine + H2O <=> Futalosine + Ammonia (R10695, EC 3.5.4.40). Catalysed by aminodeoxyfutalosine deaminase: SD37_12380.
- (2R)-O-Phospho-3-sulfolactate => (2R)-3-Sulfolactate. (2R)-O-Phospho-3-sulfolactate + H2O <=> (2R)-3-Sulfolactate + Orthophosphate (R05789, EC 3.1.3.71). Catalysed by 2-phosphosulfolactate phosphatase: SD37_31530.
- 3-Aminopropanal => beta-Alanine. 3-Aminopropanal + NAD+ + H2O <=> beta-Alanine + NADH + H+ (R00904, EC 1.2.1.3). Catalysed by aldehyde dehydrogenase (NAD+): SD37_09460, SD37_20705, SD37_36820.
- 8-Amino-7-(carboxyamino)nonanoate => Dethiobiotin. 8-Amino-7-(carboxyamino)nonanoate + ATP <=> Dethiobiotin + ADP + Orthophosphate (R12934, EC 6.3.3.3). Catalysed by dethiobiotin synthetase: SD37_27880.
- L-Glutamate => gamma-L-Glutamyl-L-cysteine. ATP + L-Glutamate + L-Cysteine <=> ADP + Orthophosphate + gamma-L-Glutamyl-L-cysteine (R00894, EC 6.3.2.2). Catalysed by glutamate---cysteine ligase: SD37_19245.
- D-Ribose 5-phosphate + D-Glyceraldehyde 3-phosphate + L-Glutamine => Pyridoxal phosphate. D-Ribose 5-phosphate + D-Glyceraldehyde 3-phosphate + L-Glutamine <=> Pyridoxal phosphate + L-Glutamate + 3 H2O + Orthophosphate (R10089, EC 4.3.3.6). Catalysed by pyridoxal 5'-phosphate synthase pdxS subunit: SD37_22765; pyridoxal 5'-phosphate synthase pdxT subunit: SD37_22665.
- 7,8-Dihydroneopterin 3'-triphosphate => 7,8-Dihydroneopterin. 7,8-Dihydroneopterin 3'-triphosphate + 3 H2O <=> 7,8-Dihydroneopterin + 3 Orthophosphate (R04620, EC 3.1.3.1). Catalysed by alkaline phosphatase: SD37_26960; alkaline phosphatase D: SD37_03320, SD37_19350, SD37_21080, SD37_28805, SD37_31205, SD37_33000.
- Chorismate => 4-Amino-4-deoxychorismate. Chorismate + L-Glutamine <=> 4-Amino-4-deoxychorismate + L-Glutamate (R01716, EC 2.6.1.85). Catalysed by para-aminobenzoate synthetase component II: SD37_41630; para-aminobenzoate synthetase component I: SD37_05500.
- 4-Amino-4-deoxychorismate => 4-Aminobenzoate. 4-Amino-4-deoxychorismate <=> 4-Aminobenzoate + Pyruvate (R05553, EC 4.1.3.38). Catalysed by 4-amino-4-deoxychorismate lyase: SD37_01810, SD37_22585.
- Phylloquinone => Phylloquinol. Phylloquinone + NADH + H+ <=> Phylloquinol + NAD+ (R03816, EC 1.6.5.2). Catalysed by NAD(P)H dehydrogenase (quinone): SD37_36515; NAD(P)H dehydrogenase (quinone): SD37_12275.
- Heme => Heme O. Heme + H2O + trans,trans-Farnesyl diphosphate <=> Heme O + Diphosphate (R07411, EC 2.5.1.141). Catalysed by heme o synthase: SD37_15025.
- Heme O => Heme A. Heme O + H2O + 2 Acceptor <=> Heme A + 2 Reduced acceptor (R07412, EC 1.17.99.9). Catalysed by heme a synthase: SD37_15065.
- GTP => 7,8-Dihydroneopterin 3'-triphosphate. GTP + H2O <=> 7,8-Dihydroneopterin 3'-triphosphate + Formate (R00424, EC 3.5.4.16). Catalysed by GTP cyclohydrolase IA: SD37_02920, SD37_22200.
- 7,8-Dihydroneopterin 3'-triphosphate => 6-Pyruvoyltetrahydropterin. 7,8-Dihydroneopterin 3'-triphosphate <=> 6-Pyruvoyltetrahydropterin + Triphosphate (R04286, EC 4.2.3.12). Catalysed by 6-pyruvoyltetrahydropterin/6-carboxytetrahydropterin synthase: SD37_40010.
- 4-Methyl-5-(2-phosphooxyethyl)thiazole + 4-Amino-5-hydroxymethyl-2-methylpyrimidine diphosphate => Thiamin monophosphate. 4-Amino-5-hydroxymethyl-2-methylpyrimidine diphosphate + 4-Methyl-5-(2-phosphooxyethyl)thiazole <=> Diphosphate + Thiamin monophosphate (R03223, EC 2.5.1.3). Catalysed by thiamine-phosphate pyrophosphorylase: SD37_03645.
- Menaquinone => Menaquinol. Menaquinone + H+ + NADH <=> Menaquinol + NAD+ (R02964, EC 1.6.5.2). Catalysed by NAD(P)H dehydrogenase (quinone): SD37_36515; NAD(P)H dehydrogenase (quinone): SD37_12275.
- NAD+ => NADP+. ATP + NAD+ <=> ADP + NADP+ (R00104, EC 2.7.1.23). Catalysed by NAD+ kinase: SD37_24815.
- Tetrahydrofolate <=> THF-L-glutamate. ATP + Tetrahydrofolate + L-Glutamate <=> ADP + Orthophosphate + THF-L-glutamate (R00942, EC 6.3.2.17). Catalysed by dihydrofolate synthase / folylpolyglutamate synthase: SD37_31220.
- 4-Amino-5-hydroxymethyl-2-methylpyrimidine => 4-Amino-2-methyl-5-(phosphooxymethyl)pyrimidine. ATP + 4-Amino-5-hydroxymethyl-2-methylpyrimidine <=> ADP + 4-Amino-2-methyl-5-(phosphooxymethyl)pyrimidine (R03471, EC 2.7.1.49). Catalysed by hydroxymethylpyrimidine/phosphomethylpyrimidine kinase: SD37_03675, SD37_03685.
- Enzyme N6-(dihydrolipoyl)lysine <=> Enzyme N6-(lipoyl)lysine. Enzyme N6-(dihydrolipoyl)lysine + NAD+ <=> Enzyme N6-(lipoyl)lysine + NADH + H+ (R07618, EC 1.8.1.4). Catalysed by dihydrolipoyl dehydrogenase: SD37_28165, SD37_32275.
- L-Methionine => S-Adenosyl-L-methionine. Orthophosphate + Diphosphate + S-Adenosyl-L-methionine <=> ATP + L-Methionine + H2O (R00177, EC 2.5.1.6). Catalysed by S-adenosylmethionine synthetase: SD37_14775.
- Nicotinamide => Nicotinate. Nicotinamide + H2O <=> Nicotinate + Ammonia (R01268, EC 3.5.1.19). Catalysed by nicotinamidase/pyrazinamidase: SD37_07915.
- Nicotinate => Nicotinate D-ribonucleotide. Nicotinate D-ribonucleotide + Diphosphate + ADP + Orthophosphate <=> Nicotinate + 5-Phospho-alpha-D-ribose 1-diphosphate + ATP + H2O + H+ (R01724, EC 6.3.4.21). Catalysed by nicotinate phosphoribosyltransferase: SD37_07920.
- Cob(I)alamin => Cobamide coenzyme. ATP + Cob(I)alamin <=> Triphosphate + Cobamide coenzyme (R01492, EC 2.5.1.17). Catalysed by cob(I)alamin adenosyltransferase: SD37_07660; cob(I)alamin adenosyltransferase: SD37_32755.
- 3-(4-Hydroxyphenyl)pyruvate => Homogentisate. 3-(4-Hydroxyphenyl)pyruvate + Oxygen <=> Homogentisate + CO2 (R02521, EC 1.13.11.27). Catalysed by 4-hydroxyphenylpyruvate dioxygenase: SD37_06095.
- L-Cysteine => [Enzyme]-S-sulfanylcysteine. [Enzyme]-cysteine + L-Cysteine <=> [Enzyme]-S-sulfanylcysteine + L-Alanine (R07460, EC 2.8.1.7). Catalysed by cysteine desulfurase: SD37_09000.
- Reduced FMN => Dimethylbenzimidazole. Reduced FMN + Oxygen <=> Dimethylbenzimidazole + D-Erythrose 4-phosphate + H2O (R09083, EC 1.13.11.79). Catalysed by 5,6-dimethylbenzimidazole synthase: SD37_18645.
- Octanoic acid => [Lipoyl-carrier protein E2]-N6-octanoyl-L-lysine. ATP + Octanoic acid + Lipoyl-carrier protein E2 <=> [Lipoyl-carrier protein E2]-N6-octanoyl-L-lysine + AMP + Diphosphate (R12429, EC 6.3.1.20). Catalysed by lipoate---protein ligase: SD37_28475.
- THF-polyglutamate <=> THF-polyglutamate. ATP + THF-polyglutamate(n) + L-Glutamate <=> ADP + Orthophosphate + THF-polyglutamate(n+1) (R04241, EC 6.3.2.17). Catalysed by dihydrofolate synthase / folylpolyglutamate synthase: SD37_31220.

Other genes on the map:
- SD37_02935: 2-amino-4-hydroxy-6-hydroxymethyldihydropteridine diphosphokinase [K00950; EC 2.7.6.3]

Modules complete in this genome:
- Adenine ribonucleotide biosynthesis, IMP => ADP,ATP (M00049)
- Pyrimidine ribonucleotide biosynthesis, UMP => UDP/UTP,CDP/CTP (M00052)
- NAD biosynthesis, aspartate => quinolinate => NAD (M00115)
- Coenzyme A biosynthesis, pantothenate => CoA (M00120)
- Cobalamin biosynthesis, cobyrinate a,c-diamide => cobalamin (M00122)
- Biotin biosynthesis, pimeloyl-ACP/CoA => biotin (M00123)
- Siroheme biosynthesis, glutamyl-tRNA => siroheme (M00846)
- Lipoic acid biosynthesis, plants and bacteria, octanoyl-ACP => dihydrolipoyl-E2/H (M00881)
- Heme biosynthesis, bacteria, glutamyl-tRNA => coproporphyrin III => heme (M00926)
- Pyridoxal phosphate biosynthesis, R5P + glyceraldehyde-3P + glutamine => pyridoxal-P (M00916)
